Path2Models BMID000000142530: Propanoate metabolism
Organism: Lactobacillus rhamnosus (strain ATCC 53103 / GG)
13 reactions and 16 genes.
The model assigns no subsystems; reactions are grouped by the KEGG pathway of their KEGG reaction, so a group may be only a fragment of its pathway. Arrows are two-way because the pipeline did not curate directions.

reaction | equation | compartment | EC | gene rule | PMID
MNXR341_i: Acetyl-CoA:acetyl-CoA C-acetyltransferase | CoA + acetoacetyl-CoA(4-) <=> 2 acetyl-CoA(4-) | intracellular | 2.3.1.16, 2.3.1.9 | LRHM_1773 | -
MNXR3607_i: 3-Oxopropanoate:NAD+ oxidoreductase (decarboxylating, CoA-acetylating) | CoA + 3-oxopropanoate + NAD(+) <=> NADH(2-) + CO(2) + acetyl-CoA(4-) | intracellular | 1.2.1.-, 1.2.1.18, 1.2.1.27 | LRHM_0258 | -
MNXR5704_i: 3-Oxopropanoate:NADP+ oxidoreductase (decarboxylating, CoA-acetylating) | CO(2) + acetyl-CoA(4-) + NADPH <=> CoA + 3-oxopropanoate + NADP(+) | intracellular | 1.2.1.-, 1.2.1.18 | LRHM_0258 | -
MNXR8994_i: 3-oxopropanoate:NADP+ oxidoreductase (CoA-malonylating) | H(+) + malonyl-CoA(5-) + NADPH <=> CoA + 3-oxopropanoate + NADP(+) | intracellular | 1.2.1.-, 1.2.1.18, 1.2.1.75 | LRHM_0258 | -
MNXR358_i: Acetyl-CoA:carbon-dioxide ligase (ADP-forming) | H(+) + malonyl-CoA(5-) + ADP + phosphate <=> acetyl-CoA(4-) + ATP + bicarbonate | intracellular | 6.4.1.2 | LRHM_2029 or LRHM_2030 or LRHM_2031 or LRHM_2033 | -
MNXR472_i: Acetoacetate carboxy-lyase (acetone-forming) | H(+) + acetoacetate <=> CO(2) + acetone | intracellular | 4.1.1.4 | LRHM_0682 | -
MNXR3609_i: (S)-Methylmalonate semialdehyde:NAD+ oxidoreductase (CoA-propanoylating) | CoA + NAD(+) + (S)-methylmalonate semialdehyde <=> NADH(2-) + CO(2) + propionyl-CoA(4-) | intracellular | 1.2.1.27 | LRHM_0258 | -
MNXR15324_i: 3-Oxopropanoate:NAD+ oxidoreductase (decarboxylating, CoA-acetylating) | H(+) + NADH(2-) + (R)-methylmalonyl-CoA(5-) <=> CoA + NAD(+) + (S)-methylmalonate semialdehyde | intracellular | 1.2.1.18 | LRHM_0258 | -
MNXR96_i: 2-Hydroxybutyrate:NAD+ oxidoreductase | H(+) + NADH(2-) + 2-oxobutanoate <=> 2-hydroxybutyrate + NAD(+) | intracellular | 1.1.1.27 | LRHM_0585 or LRHM_2421 or LRHM_2487 | -
MNXR15038_i: Propane-1,3-diol:NAD+ 1-oxidoreductase | H(+) + NADH(2-) + propanal <=> propan-1-ol + NAD(+) | intracellular | 1.1.1.1, 1.1.1.202 | MetaCyc_GCGS_2656_MONOMER or MetaCyc_GCGS_2707_MONOMER | -
MNXR4501_i: propanoyl-CoA:phosphate propanoyltransferase | CoA + propanoyl phosphate <=> propionyl-CoA(4-) + phosphate | intracellular | 2.3.1.8, 2.3.1.n10 | LRHM_0916 | -
MNXR3938_i: propanoyl-CoA:formate C-propanoyltransferase | formate + propionyl-CoA(4-) <=> CoA + 2-oxobutanoate | intracellular | 2.3.1.54 | LRHM_1365 | -
MNXR4375_i: ATP:propanoate phosphotransferase | ATP + propionate <=> propanoyl phosphate + ADP | intracellular | 2.7.2.1, 2.7.2.15 | LRHM_0190 or LRHM_2100 | -